4_gapfilling_aucome (AuReMe/MeneVal): pyridoxal 5'-phosphate salvage I
Organism: an organism or community that the file does not name
5 reactions and 3 genes.

1. Pyridoxamine kinase
   ATP + pyridoxine → H+ + ADP + pyridoxine 5'-phosphate  (cytosol)
   Genes: (c2028) or (c2953)

2. Pyridoxamine 5'-phosphate oxidase
   dioxygen + pyridoxine 5'-phosphate → hydrogen peroxide + pyridoxal 5'-phosphate  (cytosol)
   Genes: c2030

3. Pyridoxamine kinase
   ATP + pyridoxamine → H+ + ADP + pyridoxamine 5'-phosphate  (cytosol)
   Genes: (c2953) or (c2028)

4. Pyridoxamine 5'-phosphate oxidase
   dioxygen + H2O + pyridoxamine 5'-phosphate → ammonium + hydrogen peroxide + pyridoxal 5'-phosphate  (cytosol)
   Genes: c2030

5. Pyridoxamine kinase
   pyridoxal + ATP → ADP + pyridoxal 5'-phosphate + H+  (cytosol)
   Genes: (c2028) or (c2953)

Genes: c2030, c2028, c2953